. (ModelSEED/MicrobiomeNotebooks): Lysine biosynthesis
Organism: Clostridiales bacterium
15 reactions and 15 genes.
The model file names no subsystems; reactions are grouped by the subsystem or pathway that their identifiers have in BiGG, VMH, KEGG or MetaCyc, so a group may be only a fragment of its pathway.

reaction | equation | compartment | EC | gene rule | PMID
N-Succinyl-LL-2,6-diaminoheptanedioate amidohydrolase | H2O + N-Succinyl-L-2,6-diaminopimelate <-> Succinate + LL-2,6-Diaminopimelate | cytosol | 3.5.1.18 | JCPJNN_07640 or JCPJNN_22360 | -
LL-2,6-Diaminoheptanedioate 2-epimerase | LL-2,6-Diaminopimelate <-> meso-2,6-Diaminopimelate | cytosol | 5.1.1.7 | JCPJNN_09300 | -
UDP-N-acetylmuramoyl-L-alanyl-D-glutamate:(L)-meso-2,6-diaminoheptanedioate gamma-ligase (ADP-forming) | ATP + meso-2,6-Diaminopimelate + UDP-N-acetylmuramoyl-L-alanyl-D-glutamate -> ADP + Phosphate + H+ + UDP-N-acetylmuramoyl-L-alanyl-D-gamma-glutamyl-meso-2-6-diaminopimelate | cytosol | 6.3.2.13 | JCPJNN_04575 | -
UDP-N-acetylmuramoyl-L-alanyl-D-glutamyl-meso-2,6-diaminoheptanedioate:D-alanyl-D-alanine ligase(ADP-forming) | ATP + Ala-Ala + UDP-N-acetylmuramoyl-L-alanyl-D-gamma-glutamyl-meso-2-6-diaminopimelate -> ADP + Phosphate + H+ + UDP-N-acetylmuramoyl-L-alanyl-D-glutamyl-6-carboxy-L-lysyl-D-alanyl- D-alanine | cytosol | 6.3.2.10, 6.3.2.15 | JCPJNN_17620 | -
meso-2,6-diaminoheptanedioate:NADP+ oxidoreductase (deaminating) | H2O + NADP + meso-2,6-Diaminopimelate <-> NADPH + NH3 + H+ + L-2-Amino-6-oxopimelate | cytosol | 1.4.1.16 | JCPJNN_16530 | -
rxn03012 | L-2-Amino-6-oxopimelate -> H2O + H+ + tetrahydrodipicolinate | cytosol | 3.5.99.- | - | -
2,3,4,5-Tetrahydrodipicolinate:NADP+ oxidoreductase | NADP + tetrahydrodipicolinate <-> NADPH + H+ + Dihydrodipicolinate | cytosol | 1.3.1.26 | JCPJNN_05855 | -
2,3,4,5-tetrahydrodipicolinate:NADP+ 4-oxidoreductase | H2O + NADP + tetrahydrodipicolinate <-> NADPH + H+ + (2S,4S)-4-Hydroxy-2,3,4,5-tetrahydrodipicolinate | cytosol | - | JCPJNN_05855 | -
2,3,4,5-tetrahydrodipicolinate:NAD+ 4-oxidoreductase | H2O + NAD + tetrahydrodipicolinate <-> NADH + H+ + (2S,4S)-4-Hydroxy-2,3,4,5-tetrahydrodipicolinate | cytosol | 1.17.1.8 | JCPJNN_05855 | -
Acetyl-CoA:L-2,3,4,5-tetrahydrodipicolinate N2-acetyltransferase | H2O + Acetyl-CoA + tetrahydrodipicolinate -> CoA + L-2-Acetamido-6-oxopimelate | cytosol | 2.3.1.89 | - | -
Acetyl-L,L-diaminopimelate aminotransferase | L-2-Acetamido-6-oxopimelate + L-Glutamate -> 2-Oxoglutarate + N-acetyl-LL-2,6-diaminopimelate | cytosol | 2.6.1.- | - | -
LL-2,6-diaminoheptanedioate:2-oxoglutarate aminotransferase | 2-Oxoglutarate + LL-2,6-Diaminopimelate -> H2O + L-Glutamate + H+ + tetrahydrodipicolinate | cytosol | 2.6.1.83 | JCPJNN_03385 or JCPJNN_09295 | -
N6-Acetyl-LL-2,6-diaminoheptanedioate amidohydrolase | H2O + N-acetyl-LL-2,6-diaminopimelate <-> Acetate + LL-2,6-Diaminopimelate | cytosol | 3.5.1.47 | JCPJNN_09640 | -
meso-2,6-diaminoheptanedioate carboxy-lyase (L-lysine-forming) | H+ + meso-2,6-Diaminopimelate -> CO2 + L-Lysine | cytosol | 4.1.1.20 | JCPJNN_11160 or JCPJNN_25655 | -
L-aspartate-4-semialdehyde hydro-lyase [adding pyruvate and cyclizing; (2S,4S)-4-hydroxy-2,3,4,5-tetrahydrodipicolinate-forming] | Pyruvate + L-Aspartate4-semialdehyde -> H2O + H+ + (2S,4S)-4-Hydroxy-2,3,4,5-tetrahydrodipicolinate | cytosol | 4.3.3.7 | JCPJNN_25075 and (JCPJNN_05860 or JCPJNN_07355) | -

Genes: JCPJNN_09300, JCPJNN_09640, JCPJNN_04575, JCPJNN_16530, JCPJNN_11160, JCPJNN_25655, JCPJNN_03385, JCPJNN_09295, JCPJNN_17620, JCPJNN_05855, JCPJNN_07640, JCPJNN_22360, JCPJNN_25075, JCPJNN_05860, JCPJNN_07355